One subsystem of Path2Models BMID000000141005, a genome-scale metabolic model of Pseudoxanthomonas spadix (strain BD-a59): 28 reactions and 45 genes.
The model assigns no subsystems; reactions are grouped by the KEGG pathway of their KEGG reaction, so a group may be only a fragment of its pathway. Arrows are two-way because the pipeline did not curate directions.

reaction | equation | compartment | EC | gene rule | PMID
5-phosphoribosylamine:diphosphate phospho-alpha-D-ribosyltransferase (glutamate-amidating) | H2O + L-glutamine zwitterion + 5-phosphoribosyl diphosphate <=> diphosphate(3-) + 5-phosphonato-D-ribosylaminium(1-) + L-glutamate | intracellular | 2.4.2.14 | DSC_12550 or MetaCyc_GH5V_2344_MONOMER | -
hydrogen-carbonate:L-glutamine amido-ligase (ADP-forming, carbamate-phosphorylating) | H2O + 2 ATP + L-glutamine zwitterion + bicarbonate <=> 2 H(+) + carbamoyl phosphate(2-) + 2 ADP + L-glutamate + phosphate | intracellular | 6.3.5.5 | DSC_08720 or DSC_08730 or MetaCyc_GH5V_240_MONOMER or MetaCyc_GH5V_1558_MONOMER or MetaCyc_GH5V_1560_MONOMER | -
carbamoyl-phosphate:L-aspartate carbamoyltransferase | H(+) + N-carbamoyl-L-aspartate(2-) + phosphate <=> carbamoyl phosphate(2-) + L-aspartate(1-) | intracellular | 2.1.3.2 | DSC_05535 or MetaCyc_GH5V_913_MONOMER | -
IMP:L-aspartate ligase (GDP-forming) | H(+) + IMP(2-) + L-aspartate(1-) + GTP <=> 2 H(+) + GDP(2-) + N(6)-(1,2-dicarboxylatoethyl)-AMP(4-) + phosphate | intracellular | 6.3.4.4 | DSC_07160 or MetaCyc_GH5V_1246_MONOMER | -
N6-(1,2-dicarboxyethyl)AMP AMP-lyase (fumarate-forming) | AMP + fumarate(2-) <=> N(6)-(1,2-dicarboxylatoethyl)-AMP(4-) | intracellular | 4.3.2.2 | DSC_07975 or MetaCyc_GH5V_1409_MONOMER | -
L-aspartate:L-glutamine amido-ligase (AMP-forming) | H2O + ATP + L-glutamine zwitterion + L-aspartate(1-) <=> H(+) + diphosphate(3-) + AMP + L-asparagine zwitterion + L-glutamate | intracellular | 6.3.5.4 | DSC_11125 or DSC_12985 or DSC_02310 or DSC_02315 or MetaCyc_GH5V_2044_MONOMER | -
L-Asparagine amidohydrolase | NH4(+) + L-aspartate(1-) <=> L-asparagine zwitterion + H2O | intracellular | 3.5.1.1, 3.5.1.38, 3.5.5.4 | DSC_12985 or DSC_11125 or MetaCyc_GH5V_880_MONOMER or MetaCyc_GH5V_2436_MONOMER | -
L-aspartate:ammonia ligase (AMP-forming) | H(+) + diphosphate(3-) + AMP + L-asparagine zwitterion <=> NH4(+) + ATP + L-aspartate(1-) | intracellular | 6.3.1.1, 6.3.5.4 | DSC_11125 or DSC_12985 or MetaCyc_GH5V_2044_MONOMER | -
aspartate racemase | D-aspartate(1-) <=> L-aspartate(1-) | intracellular | 5.1.1.13 | DSC_11375 or DSC_11400 | -
L-Citrulline:L-aspartate ligase (AMP-forming) | H(+) + diphosphate(3-) + AMP + (N(omega)-L-arginino)succinate(1-) <=> L-citrulline zwitterion + ATP + L-aspartate(1-) | intracellular | 6.3.4.5 | DSC_08075 or MetaCyc_GH5V_1429_MONOMER | -
L-alanine:oxaloacetate aminotransferase | pyruvate + L-aspartate(1-) <=> L-alanine zwitterion + oxaloacetate | intracellular | 2.6.1.12 | DSC_00160 | -
L-Alanine:2-oxoglutarate aminotransferase | pyruvate + L-glutamate <=> 2-oxoglutarate + L-alanine zwitterion | intracellular | 2.6.1.2 | DSC_00160 | -
L-Glutamate:NADP+ oxidoreductase (transaminating) | H(+) + 2-oxoglutarate + L-glutamine zwitterion + NADPH <=> NADP(+) + 2 L-glutamate | intracellular | 1.4.1.13 | DSC_02310 or DSC_02315 or DSC_08435 or DSC_11125 or MetaCyc_GH5V_265_MONOMER or MetaCyc_GH5V_266_MONOMER | -
L-glutamate:NAD+ oxidoreductase (transaminating) | H(+) + NADH(2-) + 2-oxoglutarate + L-glutamine zwitterion <=> NAD(+) + 2 L-glutamate | intracellular | 1.4.1.14 | DSC_02310 or DSC_02315 or DSC_08435 or DSC_11125 or MetaCyc_GH5V_265_MONOMER or MetaCyc_GH5V_266_MONOMER | -
L-glutamate:NAD+ oxidoreductase (deaminating) | H2O + NAD(+) + L-glutamate <=> H(+) + NADH(2-) + NH4(+) + 2-oxoglutarate | intracellular | 1.4.1.2, 1.4.1.3, 1.4.1.4 | DSC_08435 or DSC_02310 or DSC_02315 or MetaCyc_GH5V_1501_MONOMER or MetaCyc_GH5V_1553_MONOMER | -
L-Glutamate:NADP+ oxidoreductase (deaminating) | H2O + NADP(+) + L-glutamate <=> H(+) + NH4(+) + 2-oxoglutarate + NADPH | intracellular | 1.4.1.13, 1.4.1.2, 1.4.1.3, 1.4.1.4 | DSC_02310 or DSC_02315 or DSC_08435 or MetaCyc_GH5V_265_MONOMER or MetaCyc_GH5V_266_MONOMER | -
L-Aspartate:2-oxoglutarate aminotransferase | oxaloacetate + L-glutamate <=> 2-oxoglutarate + L-aspartate(1-) | intracellular | 2.6.1.1 | DSC_00160 or MetaCyc_GH5V_1249_MONOMER | -
L-Glutamate:ammonia ligase (ADP-forming) | H(+) + L-glutamine zwitterion + ADP + phosphate <=> NH4(+) + ATP + L-glutamate | intracellular | 6.3.1.2 | DSC_02050 or DSC_07670 or DSC_07680 or MetaCyc_GH5V_213_MONOMER or MetaCyc_GH5V_1348_MONOMER or MetaCyc_GH5V_1350_MONOMER | -
(S)-1-pyrroline-5-carboxylate:NAD+ oxidoreductase | 2 H2O + (S)-1-pyrroline-5-carboxylate + NAD(+) <=> H(+) + NADH(2-) + L-glutamate | intracellular | 1.5.1.-, 1.5.1.12 | DSC_15505 | -
(S)-1-pyrroline-5-carboxylate:NADP+ oxidoreductase | 2 H2O + (S)-1-pyrroline-5-carboxylate + NADP(+) <=> H(+) + NADPH + L-glutamate | intracellular | 1.5.1.12 | DSC_15505 or MetaCyc_GH5V_2941_MONOMER | -
L-glutamine:D-fructose-6-phosphate isomerase (deaminating) | L-glutamine zwitterion + beta-D-fructofuranose 6-phosphate(2-) <=> 2-ammonio-2-deoxy-D-glucopyranose 6-phosphate(1-) + L-glutamate | intracellular | 2.6.1.16 | DSC_14645 or MetaCyc_GH5V_2769_MONOMER | -
L-Glutamine amidohydrolase | H2O + L-glutamine zwitterion <=> NH4(+) + L-glutamate | intracellular | 1.4.1.13, 1.4.7.1, 3.5.1.2, 3.5.1.38, 4.3.3.6, 6.3.5.4, 6.3.5.5 | DSC_02050 or DSC_07670 or DSC_07680 or MetaCyc_GH5V_240_MONOMER or MetaCyc_GH5V_265_MONOMER or MetaCyc_GH5V_266_MONOMER or MetaCyc_GH5V_1558_MONOMER or MetaCyc_GH5V_1560_MONOMER or MetaCyc_GH5V_2044_MONOMER | -
L-Alanine:NAD+ oxidoreductase (deaminating) | H2O + L-alanine zwitterion + NAD(+) <=> H(+) + NADH(2-) + NH4(+) + pyruvate | intracellular | 1.4.1.1 | DSC_00160 | -
Succinate-semialdehyde:NAD+ oxidoreductase | 2 H(+) + NADH(2-) + succinate(2-) <=> 4-oxobutanoate + H2O + NAD(+) | intracellular | 1.2.1.16, 1.2.1.24 | DSC_07725 | -
Succinate-semialdehyde:NADP+ oxidoreductase | 2 H(+) + succinate(2-) + NADPH <=> 4-oxobutanoate + H2O + NADP(+) | intracellular | 1.2.1.16, 1.2.1.79 | DSC_07725 or MetaCyc_GH5V_1653_MONOMER | -
Carbon-dioxide:ammonia ligase (ADP-forming,carbamate-phosphorylating) | 3 H(+) + carbamoyl phosphate(2-) + 2 ADP + phosphate <=> CO(2) + NH4(+) + H2O + 2 ATP | intracellular | 6.3.4.16 | MetaCyc_GH5V_1558_MONOMER or MetaCyc_GH5V_1560_MONOMER | -
L-Alanine:glyoxylate aminotransferase | pyruvate + glycine <=> L-alanine zwitterion + glyoxylate | intracellular | 2.6.1.44 | DSC_00160 | -
2-(Nomega-L-arginino)succinate arginine-lyase (fumarate-forming) | L-argininium(1+) + fumarate(2-) <=> (N(omega)-L-arginino)succinate(1-) | intracellular | 4.3.2.1 | DSC_08095 or MetaCyc_GH5V_1433_MONOMER | -

Genes: DSC_12550, MetaCyc_GH5V_2344_MONOMER, DSC_07975, MetaCyc_GH5V_1409_MONOMER, DSC_07160, MetaCyc_GH5V_1246_MONOMER, DSC_08720, DSC_08730, MetaCyc_GH5V_240_MONOMER, MetaCyc_GH5V_1558_MONOMER, MetaCyc_GH5V_1560_MONOMER, DSC_05535, MetaCyc_GH5V_913_MONOMER, DSC_11125, DSC_12985, DSC_02310, DSC_02315, MetaCyc_GH5V_2044_MONOMER, MetaCyc_GH5V_880_MONOMER, MetaCyc_GH5V_2436_MONOMER, DSC_11375, DSC_11400, DSC_08075, MetaCyc_GH5V_1429_MONOMER, DSC_08095, MetaCyc_GH5V_1433_MONOMER, DSC_00160, DSC_07725, MetaCyc_GH5V_1653_MONOMER, DSC_08435, MetaCyc_GH5V_265_MONOMER, MetaCyc_GH5V_266_MONOMER, MetaCyc_GH5V_1501_MONOMER, MetaCyc_GH5V_1553_MONOMER, DSC_02050, DSC_07670, DSC_07680, MetaCyc_GH5V_213_MONOMER, MetaCyc_GH5V_1348_MONOMER, MetaCyc_GH5V_1350_MONOMER, DSC_15505, MetaCyc_GH5V_2941_MONOMER, DSC_14645, MetaCyc_GH5V_2769_MONOMER, MetaCyc_GH5V_1249_MONOMER

Subsystem: Alanine, aspartate and glutamate metabolism